Alanine and aspartate metabolism in Escherichia coli O104 H4 str LB226692
Subsystem of AGORA2 Escherichia coli O104 H4 str LB226692, a genome-scale metabolic model of Escherichia coli O104 H4 str LB226692, version 2.01. It holds 10 reactions and 14 genes.

1. Alanine Racemase (ALAR), EC 5.1.1.1
   L-alanine <=> D-alanine  (cytosol)
   Genes: 1040638.5.1353.peg or 1040638.5.4638.peg
   Rhea 20252; KEGG R00401; MetaNetX MNXR95693

2. D-alanine--D-alanine ligase (EC 6.3.2.4) (ALAALA)
   2 D-alanine + ATP => ADP + D-Alanyl-D-alanine + H+ + phosphate  (cytosol)
   MetaNetX MNXR614

3. D-Amino acid dehydrogenase (DAAD), EC 1.4.99.1
   D-alanine + FAD + H2O => FADH2 + Ammonium + Pyruvate  (cytosol)
   Genes: Escherichia_coli_O104_H4_str_LB226692__.RAST.CDS.4499
   MetaNetX MNXR82105

4. Argininosuccinate Lyase (ARGSL), EC 4.3.2.1
   N(omega)-(L-Arginino)succinate <=> L-arginine + Fumarate  (cytosol)
   Genes: 1040638.5.1308_25.peg or 1040638.5.4536_26.peg
   Rhea 24023; KEGG R01086; MetaNetX MNXR95948

5. Argininosuccinate Synthase (ARGSS), EC 6.3.4.5
   L-aspartate + ATP + L-citrulline => AMP + N(omega)-(L-Arginino)succinate + H+ + Diphosphate  (cytosol)
   Genes: 1040638.5.3642_23.peg
   Rhea 10935; KEGG R01954; MetaNetX MNXR95949

6. Asparagine Synthase (Glutamine-Hydrolysing) (ASNS1), EC 6.3.5.4
   L-aspartate + ATP + L-glutamine + H2O => AMP + L-asparagine + L-glutamate + H+ + Diphosphate  (cytosol)
   Genes: 1040638.5.716_11.peg
   Rhea 12231; KEGG R00578; MetaNetX MNXR96059

7. L-Asparagine Amidohydrolase / Cyanoamino Acid Metabolism / Nitrogen Metabolism Ec:3.5.1.1 Ec:3.5.1.38 (r0127)
   L-asparagine + H2O => L-aspartate + Ammonium  (cytosol)
   Genes: 1040638.5.1965_16.peg or 1040638.5.3310_15.peg
   MetaNetX MNXR81754

8. asparagine synthetase (ASNS2), EC 6.3.1.1
   L-aspartate + ATP + Ammonium => AMP + L-asparagine + H+ + Diphosphate  (cytosol)
   Genes: 1040638.5.4312.peg
   MetaNetX MNXR81756

9. L-aspartase (ASPT), EC 4.3.1.1
   L-aspartate => Fumarate + Ammonium  (cytosol)
   Genes: Escherichia_coli_O104_H4_str_LB226692__.RAST.CDS.946
   Rhea 16604; KEGG R00490; MetaNetX MNXR96099

10. Aspartate Transaminase (ASPTA), EC 2.6.1.1
   2-Oxoglutarate + L-aspartate <=> L-glutamate + Oxaloacetate  (cytosol)
   Genes: 1040638.5.1051.peg or 1040638.5.1627.peg or 1040638.5.5057.peg
   Rhea 21827; KEGG R00355; MetaNetX MNXR96079

Genes: 1040638.5.1353.peg, 1040638.5.4638.peg, 1040638.5.1308_25.peg, 1040638.5.4536_26.peg, 1040638.5.3642_23.peg, 1040638.5.716_11.peg, 1040638.5.4312.peg, Escherichia_coli_O104_H4_str_LB226692__.RAST.CDS.946, 1040638.5.1051.peg, 1040638.5.1627.peg, 1040638.5.5057.peg, Escherichia_coli_O104_H4_str_LB226692__.RAST.CDS.4499, 1040638.5.1965_16.peg, 1040638.5.3310_15.peg